1-butanol autotrophic biosynthesis (engineered) in an organism or community that the file does not name
Subsystem of Generated by homology with MetaCyc database (JunGeng/Microbiota-D3), a genome-scale metabolic model of an organism or community that the file does not name. It holds 4 reactions and 6 genes.

reaction | equation | compartment | EC | gene rule | PMID
3PGAREARR-RXN: 2,3-bisphosphoglycerate-independent phosphoglycerate mutase;2,3-bisphosphoglycerate-dependent phosphoglycerate mutase;cofactor-independent phosphoglycerate mutase | 2-phospho-D-glycerate ⇌ 3-phospho-D-glycerate | system | 5.4.2.12 | WP_004609077.1 | -
PHOSGLYPHOS-RXN: phosphoglycerate kinase;3-phosphoglycerate kinase | ATP + 3-phospho-D-glycerate ⇌ ADP + 3-phospho-D-glyceroyl-phosphate | system | 2.7.2.3 | WP_004610966.1 | -
2PGADEHYDRAT-RXN: enolase;phosphoglycerate enolase;phosphopyruvate hydratase | 2-phospho-D-glycerate ⇌ phosphoenolpyruvate + H2O | system | 4.2.1.11 | WP_004608732.1 or WP_004609177.1 | -
PEPDEPHOS-RXN: pyruvate kinase | ADP + phosphoenolpyruvate + H+ → ATP + pyruvate | system | 2.7.1.40 | WP_004609165.1 or WP_004609899.1 | -